Glycerophospholipid metabolism in Helicobacter pylori F30
Subsystem of AGORA2 Helicobacter pylori F30, a genome-scale metabolic model of Helicobacter pylori F30, version 2.01. It holds 144 reactions and 33 genes.
Reactions are grouped by the subsystem they have in other AGORA2 strains.

- S-Adenosyl-L-homocysteine + H2O -> Adenine + S-Ribosyl-L-homocysteine in the cytoplasm. S-adenosylhomocysteine nucleosidase (EC 3.2.2.9), no gene assigned.
- 14-methyl-hexa-decanoyl-ACP + CoA <-> acyl carrier protein + fa12coa,Anteiso-C17:0 CoA Anteisoheptadecanoyl-CoA in the cytoplasm. 14-methyl-hexa-decanoyl-ACP[acyl-carrier-protein] transferase (EC 2.3.1.180), encoded by WP_001199043.1 or HPF30_RS06050.
- 2-methylbutanoyl-CoA(4-) + acyl carrier protein <-> 2-methylbutanoyl-ACP,2-methylbutyryl-ACP + CoA in the cytoplasm. 2-methylbutanoyl-CoA[acyl-carrier-protein] transferase (EC 2.3.1.180), encoded by HPF30_RS06050 or WP_001199043.1.
- 12-methyl-tetra-decanoyl-ACP + CoA <-> acyl carrier protein + fa4coa,Anteiso-C15:0 CoA Anteisopentadecanoyl-CoA in the cytoplasm. 12-methyl-tetra-decanoyl-ACP[acyl-carrier-protein] transferase (EC 2.3.1.180), encoded by WP_001199043.1 or HPF30_RS06050.
- acyl carrier protein + isobutyryl-CoA(4-) <-> 2-methylpropionyl-ACP,isobutyryl-ACP + CoA in the cytoplasm. 2-methylpropionyl-CoA[acyl-carrier-protein] transferase (EC 2.3.1.180), encoded by WP_001199043.1 or HPF30_RS06050.
- 14-methyl-pentadecanoyl-ACP + CoA <-> acyl carrier protein + fa6coa,Iso-C16:0 CoA Isohexadecanoyl-CoA in the cytoplasm. 14-methyl-pentadecanoyl-ACP[acyl-carrier-protein] transferase (EC 2.3.1.180), encoded by WP_001199043.1 or HPF30_RS06050.
- 15-methyl-hexa-decanoyl-ACP + CoA <-> acyl carrier protein + fa11coa, Iso-C17:0 CoA Isoheptadecanoyl-CoA in the cytoplasm. 15-methyl-hexa-decanoyl-ACP[acyl-carrier-protein] transferase (EC 2.3.1.180), encoded by WP_001199043.1 or HPF30_RS06050.
- 13-methyl-tetra-decanoyl-ACP + CoA <-> acyl carrier protein + fa3coa,Iso-C15:0 CoA Isopentadecanoyl-CoA in the cytoplasm. 13-methyl-tetra-decanoyl-ACP[acyl-carrier-protein] transferase (EC 2.3.1.180), encoded by WP_001199043.1 or HPF30_RS06050.
- 12-methyl-tridecanoyl-ACP + CoA <-> acyl carrier protein + fa1coa,Iso-C14:0 CoA Isotetradecanoyl-CoA in the cytoplasm. 12-methyl-tridecanoyl-ACP[acyl-carrier-protein] transferase (EC 2.3.1.180), encoded by HPF30_RS06050 or WP_001199043.1.
- acyl carrier protein + Isovaleryl-CoA <-> 3-methylbutanoyl-ACP,isovaleryl-ACP + CoA in the cytoplasm. 3-methylbutanoyl-CoA[acyl-carrier-protein] transferase (EC 2.3.1.180), encoded by HPF30_RS06050 or WP_001199043.1.
- acyl carrier protein + Malonyl-CoA -> CoA + Malonyl-[acyl-carrier protein] in the cytoplasm. Malonyl CoAacyl carrier protein S malonyltransferase, encoded by WP_001199043.1 or HPF30_RS06050.
- CoA + Palmitoyl-ACP (n-C16:0ACP) <-> acyl carrier protein + Palmitoyl-CoA (n-C16:0CoA) in the cytoplasm. hexadecanoyl-ACP[acyl-carrier-protein] transferase (EC 2.3.1.180), encoded by WP_001199043.1 or HPF30_RS06050.
- CoA + Octadecanoyl-ACP (n-C18:0ACP) <-> acyl carrier protein + Stearoyl-CoA (n-C18:0CoA) in the cytoplasm. stearyl-ACP[acyl-carrier-protein] transferase (EC 2.3.1.180), encoded by HPF30_RS06050 or WP_001199043.1.
- CoA + Myristoyl-ACP (n-C14:0ACP) <-> acyl carrier protein + Tetradecanoyl-CoA (n-C14:0CoA) in the cytoplasm. tetradecanoyl-ACP[acyl-carrier-protein] transferase (EC 2.3.1.180), encoded by HPF30_RS06050 or WP_001199043.1.
- 1-tetradecanoyl-sn-glycerol 3-phosphate + Tetradecanoyl-CoA (n-C14:0CoA) -> CoA + 1,2-ditetradecanoyl-sn-glycerol 3-phosphate in the cytoplasm. myristoyl-1-acylglycerol-3-phosphate O-acyltransferase (EC 2.3.1.51), encoded by HPF30_RS00275 or WP_000841231.1.
- CTP + H+ + 1,2-ditetradecanoyl-sn-glycerol 3-phosphate -> CDP-1,2-ditetradecanoylglycerol + Diphosphate in the cytoplasm. CDP-diacylglycerol synthetase (n-C14:0) (EC 2.7.7.41), encoded by WP_000656922.1 or HPF30_RS06600 or HPF30_RS05600.
- CDP-1,2-ditetradecanoylglycerol + H2O -> CMP + 2 H+ + 1,2-ditetradecanoyl-sn-glycerol 3-phosphate in the cytoplasm. CDP-Diacylglycerol pyrophostatase (n-C14:0) (EC 3.6.1.26), encoded by HPF30_RS02480.
- CDP-1,2-ditetradecanoylglycerol + Glycerol 3-phosphate -> CMP + H+ + Phosphatidylglycerophosphate (ditetradecanoyl, n-C14:0) in the cytoplasm. Phosphatidylglycerol synthase (n-C14:0) (EC 2.7.8.5), encoded by HPF30_RS04505 or WP_014535214.1.
- H2O + Phosphatidylglycerophosphate (ditetradecanoyl, n-C14:0) -> Phosphatidylglycerol (ditetradecanoyl, n-C14:0) + phosphate in the cytoplasm. phosphatidylglycerol phosphate phosphatase (n-C14:0) (EC 3.1.3.27), encoded by WP_001032184.1 or HPF30_RS03145.
- CDP-1,2-ditetradecanoylglycerol + L-serine -> CMP + H+ + phosphatidylserine (ditetradecanoyl, n-C14:0) in the cytoplasm. Phosphatidylserine syntase (n-C14:0) (EC 2.7.8.8), encoded by HPF30_RS04780 or WP_001122214.1.
- H+ + phosphatidylserine (ditetradecanoyl, n-C14:0) -> CO2 + phosphatidylethanolamine (ditetradecanoyl, n-C14:0) in the cytoplasm. Phosphatidylserine decarboxylase (n-C14:0) (EC 4.1.1.65), encoded by WP_000561106.1.
- 1-octadecanoyl-sn-glycerol 3-phosphate + Stearoyl-CoA (n-C18:0CoA) -> CoA + 1,2-dioctadecanoyl-sn-glycerol 3-phosphate in the cytoplasm. stearoyl-1-acylglycerol-3-phosphate O-acyltransferase (EC 2.3.1.51), encoded by WP_000841231.1 or HPF30_RS00275.
- CTP + H+ + 1,2-dioctadecanoyl-sn-glycerol 3-phosphate -> CDP-1,2-dioctadecanoylglycerol + Diphosphate in the cytoplasm. CDP-diacylglycerol synthetase (n-C18:0) (EC 2.7.7.41), encoded by HPF30_RS06600 or HPF30_RS05600 or WP_000656922.1.
- CDP-1,2-dioctadecanoylglycerol + H2O -> CMP + 2 H+ + 1,2-dioctadecanoyl-sn-glycerol 3-phosphate in the cytoplasm. CDP-Diacylglycerol pyrophostatase (n-C18:0) (EC 3.6.1.26), encoded by HPF30_RS02480.
- CDP-1,2-dioctadecanoylglycerol + Glycerol 3-phosphate -> CMP + H+ + Phosphatidylglycerophosphate (dioctadecanoyl, n-C18:0) in the cytoplasm. Phosphatidylglycerol synthase (n-C18:0) (EC 2.7.8.5), encoded by HPF30_RS04505 or WP_014535214.1.
- H2O + Phosphatidylglycerophosphate (dioctadecanoyl, n-C18:0) -> Phosphatidylglycerol (dioctadecanoyl, n-C18:0) + phosphate in the cytoplasm. phosphatidylglycerol phosphate phosphatase (n-C18:0) (EC 3.1.3.27), encoded by HPF30_RS03145 or WP_001032184.1.
- 2 Phosphatidylglycerol (dioctadecanoyl, n-C18:0) <-> cardiolipin (tetraoctadecanoyl, n-C18:0) + Glycerol in the cytoplasm. stearoyl-cardiolipin synthase (EC 2.7.8.-), no gene assigned.
- 2 Phosphatidylglycerol (14-methyl-hexadecanoyl, anteiso-C17) <-> cardiolipin (14-methyl-hexadecanoyl, anteiso-C17) + Glycerol in the cytoplasm. anteisoheptadecanoyl-cardiolipin synthase (EC 2.7.8.-), no gene assigned.
- 2 Phosphatidylglycerol (15-methyl-hexadecanoyl, iso-C17) <-> cardiolipin (15-methyl-hexadecanoyl, iso-C17) + Glycerol in the cytoplasm. isoheptadecanoyl-cardiolipin synthase (EC 2.7.8.-), no gene assigned.
- CDP-1,2-dioctadecanoylglycerol + L-serine -> CMP + H+ + phosphatidylserine (dioctadecanoyl, n-C18:0) in the cytoplasm. Phosphatidylserine syntase (n-C18:0) (EC 2.7.8.8), encoded by WP_001122214.1 or HPF30_RS04780.
- H+ + phosphatidylserine (dioctadecanoyl, n-C18:0) -> CO2 + phosphatidylethanolamine (dioctadecanoyl, n-C18:0) in the cytoplasm. Phosphatidylserine decarboxylase (n-C18:0) (EC 4.1.1.65), encoded by WP_000561106.1.
- 1-hexadecanoyl-sn-glycerol 3-phosphate + Palmitoyl-CoA (n-C16:0CoA) -> CoA + 1,2-dihexadecanoyl-sn-glycerol 3-phosphate in the cytoplasm. palmitoyl-1-acylglycerol-3-phosphate O-acyltransferase (EC 2.3.1.51), encoded by WP_000841231.1 or HPF30_RS00275.
- CTP + H+ + 1,2-dihexadecanoyl-sn-glycerol 3-phosphate -> CDP-1,2-dihexadecanoylglycerol + Diphosphate in the cytoplasm. CDP-diacylglycerol synthetase (n-C16:0) (EC 2.7.7.41), encoded by HPF30_RS05600 or HPF30_RS06600 or WP_000656922.1.
- CDP-1,2-dihexadecanoylglycerol + H2O -> CMP + 2 H+ + 1,2-dihexadecanoyl-sn-glycerol 3-phosphate in the cytoplasm. CDP-Diacylglycerol pyrophostatase (n-C16:0) (EC 3.6.1.26), encoded by HPF30_RS02480.
- CDP-1,2-dihexadecanoylglycerol + Glycerol 3-phosphate -> CMP + H+ + Phosphatidylglycerophosphate (dihexadecanoyl, n-C16:0) in the cytoplasm. Phosphatidylglycerol synthase (n-C16:0) (EC 2.7.8.5), encoded by HPF30_RS04505 or WP_014535214.1.
- H2O + Phosphatidylglycerophosphate (dihexadecanoyl, n-C16:0) -> Phosphatidylglycerol (dihexadecanoyl, n-C16:0) + phosphate in the cytoplasm. phosphatidylglycerol phosphate phosphatase (n-C16:0) (EC 3.1.3.27), encoded by WP_001032184.1 or HPF30_RS03145.
- CDP-1,2-dihexadecanoylglycerol + L-serine -> CMP + H+ + phosphatidylserine (dihexadecanoyl, n-C16:0) in the cytoplasm. Phosphatidylserine syntase (n-C16:0) (EC 2.7.8.8), encoded by WP_001122214.1 or HPF30_RS04780.
- H+ + phosphatidylserine (dihexadecanoyl, n-C16:0) -> CO2 + phosphatidylethanolamine (dihexadecanoyl, n-C16:0) in the cytoplasm. Phosphatidylserine decarboxylase (n-C16:0) (EC 4.1.1.65), encoded by WP_000561106.1.
- 1-isotetradecanoyl-sn-glycerol 3-phosphate (12-methyl-tridecanoyl, iso-C14) + fa1coa,Iso-C14:0 CoA Isotetradecanoyl-CoA -> CoA + H+ + 1,2-diisotetradecanoyl-sn-glycerol 3-phosphate (12-methyl-tridecanoyl, iso-C14) in the cytoplasm. isotetradecanoyl-1-acylglycerol-3-phosphate O-acyltransferase (EC 2.3.1.51), encoded by HPF30_RS00275 or WP_000841231.1.
- CTP + H+ + 1,2-diisotetradecanoyl-sn-glycerol 3-phosphate (12-methyl-tridecanoyl, iso-C14) -> CDP-1,2-diisotetradecanoylglycerol (12-methyl-tridecanoyl, iso-C14) + Diphosphate in the cytoplasm. isotetradecanoyl-phosphatidate cytidylyltransferase (EC 2.7.7.41), encoded by WP_000656922.1 or HPF30_RS06600 or HPF30_RS05600.
- CDP-1,2-diisotetradecanoylglycerol (12-methyl-tridecanoyl, iso-C14) + Glycerol 3-phosphate -> CMP + H+ + Phosphatidylglycerophosphate (12-methyltridecanoyl, iso-C14) in the cytoplasm. isotetradecanoyl-CDPdiacylglycerolsn-glycerol-3-phosphate 3-phosphatidyltransferase (EC 2.7.8.5), encoded by WP_014535214.1 or HPF30_RS04505.
- H2O + Phosphatidylglycerophosphate (12-methyltridecanoyl, iso-C14) -> Phosphatidylglycerol (12-methyltridecanoyl, iso-C14) + phosphate in the cytoplasm. isotetradecanoyl-Phosphatidylglycerophosphate phosphohydrolase (EC 3.1.3.27), encoded by HPF30_RS03145 or WP_001032184.1.
- CDP-1,2-diisotetradecanoylglycerol (12-methyl-tridecanoyl, iso-C14) + L-serine -> CMP + H+ + Phosphatidylserine (12-methyl-tridecanoyl, iso-C14) in the cytoplasm. isotetradecanoyl-CDPdiacylglycerol-serine O-phosphatidyltransferase (EC 2.7.8.8), encoded by WP_001122214.1 or HPF30_RS04780.
- H+ + Phosphatidylserine (12-methyl-tridecanoyl, iso-C14) -> CO2 + Phosphatidylethanolamine (12-methyl-tridecanoyl, iso-C14) in the cytoplasm. isotetradecanoyl-phosphatidylserine decarboxylase (EC 4.1.1.65), encoded by WP_000561106.1.
- Glycerol 3-phosphate + H+ + fa1coa,Iso-C14:0 CoA Isotetradecanoyl-CoA -> 1-isotetradecanoyl-sn-glycerol 3-phosphate (12-methyl-tridecanoyl, iso-C14) + CoA in the cytoplasm. isotetradecanoyl-glycerol-3-phosphate O-acyltransferase (EC 2.3.1.15), encoded by WP_014534476.1 or (HPF30_RS07135 and HPF30_RS05670).
- 1-isopentadecanoyl-sn-glycerol 3-phosphate (13-methyl-tetradecanoyl, iso-C15) + fa3coa,Iso-C15:0 CoA Isopentadecanoyl-CoA -> CoA + H+ + 1,2-diisopentadecanoyl-sn-glycerol 3-phosphate (13-methyl-tetradecanoyl, iso-C15) in the cytoplasm. isopentadecanoyl-1-acylglycerol-3-phosphate O-acyltransferase (EC 2.3.1.51), encoded by WP_000841231.1 or HPF30_RS00275.
- CTP + H+ + 1,2-diisopentadecanoyl-sn-glycerol 3-phosphate (13-methyl-tetradecanoyl, iso-C15) -> CDP-1,2-diisopentadecanoylglycerol (13-methyl-tetradecanoyl, iso-C15) + Diphosphate in the cytoplasm. isopentadecanoyl-phosphatidate cytidylyltransferase (EC 2.7.7.41), encoded by HPF30_RS06600 or HPF30_RS05600 or WP_000656922.1.
- CDP-1,2-diisopentadecanoylglycerol (13-methyl-tetradecanoyl, iso-C15) + Glycerol 3-phosphate -> CMP + H+ + Phosphatidylglycerophosphate (13-methyltetradecanoyl, iso-C15) in the cytoplasm. isopentadecanoyl-CDPdiacylglycerolsn-glycerol-3-phosphate 3-phosphatidyltransferase (EC 2.7.8.5), encoded by HPF30_RS04505 or WP_014535214.1.
- H2O + Phosphatidylglycerophosphate (13-methyltetradecanoyl, iso-C15) -> Phosphatidylglycerol (13-methyltetradecanoyl, iso-C15) + phosphate in the cytoplasm. isopentadecanoyl-Phosphatidylglycerophosphate phosphohydrolase (EC 3.1.3.27), encoded by HPF30_RS03145 or WP_001032184.1.
- CDP-1,2-diisopentadecanoylglycerol (13-methyl-tetradecanoyl, iso-C15) + L-serine -> CMP + H+ + Phosphatidylserine (13-methyl-tetradecanoyl, iso-C15) in the cytoplasm. isopentadecanoyl-CDPdiacylglycerol-serine O-phosphatidyltransferase (EC 2.7.8.8), encoded by WP_001122214.1 or HPF30_RS04780.
- H+ + Phosphatidylserine (13-methyl-tetradecanoyl, iso-C15) -> CO2 + Phosphatidylethanolamine (13-methyl-tetradecanoyl, iso-C15) in the cytoplasm. isopentadecanoyl-phosphatidylserine decarboxylase (EC 4.1.1.65), encoded by WP_000561106.1.
- Glycerol 3-phosphate + H+ + fa3coa,Iso-C15:0 CoA Isopentadecanoyl-CoA -> 1-isopentadecanoyl-sn-glycerol 3-phosphate (13-methyl-tetradecanoyl, iso-C15) + CoA in the cytoplasm. isopentadecanoyl-glycerol-3-phosphate O-acyltransferase (EC 2.3.1.15), encoded by WP_014534476.1 or (HPF30_RS07135 and HPF30_RS05670).
- 1-isoheptadecanoyl-sn-glycerol 3-phosphate (15-methyl-hexadecanoyl, iso-C17) + fa11coa, Iso-C17:0 CoA Isoheptadecanoyl-CoA -> CoA + 1,2-diisoheptadecanoyl-sn-glycerol 3-phosphate (15-methyl-hexadecanoyl, iso-C17) in the cytoplasm. isoheptadecanoyl-1-acylglycerol-3-phosphate O-acyltransferase (EC 2.3.1.51), encoded by HPF30_RS00275 or WP_000841231.1.
- CTP + H+ + 1,2-diisoheptadecanoyl-sn-glycerol 3-phosphate (15-methyl-hexadecanoyl, iso-C17) -> CDP-1,2-diisoheptadecanoylglycerol (15-methyl-hexadecanoyl, iso-C17) + Diphosphate in the cytoplasm. isoheptadecanoyl-phosphatidate cytidylyltransferase (EC 2.7.7.41), encoded by HPF30_RS05600 or HPF30_RS06600 or WP_000656922.1.
- CDP-1,2-diisoheptadecanoylglycerol (15-methyl-hexadecanoyl, iso-C17) + Glycerol 3-phosphate -> CMP + H+ + Phosphatidylglycerophosphate (15-methyl-hexadecanoyl, iso-C17) in the cytoplasm. isoheptadecanoyl-CDPdiacylglycerolsn-glycerol-3-phosphate 3-phosphatidyltransferase (EC 2.7.8.5), encoded by WP_014535214.1 or HPF30_RS04505.
- H2O + Phosphatidylglycerophosphate (15-methyl-hexadecanoyl, iso-C17) -> Phosphatidylglycerol (15-methyl-hexadecanoyl, iso-C17) + phosphate in the cytoplasm. isoheptadecanoyl-Phosphatidylglycerophosphate phosphohydrolase (EC 3.1.3.27), encoded by WP_001032184.1 or HPF30_RS03145.
- CDP-1,2-diisoheptadecanoylglycerol (15-methyl-hexadecanoyl, iso-C17) + L-serine -> CMP + H+ + Phosphatidylserine (15-methyl-hexadecanoyl, iso-C17) in the cytoplasm. isoheptadecanoyl-CDPdiacylglycerol-serine O-phosphatidyltransferase (EC 2.7.8.8), encoded by WP_001122214.1 or HPF30_RS04780.
- H+ + Phosphatidylserine (15-methyl-hexadecanoyl, iso-C17) -> CO2 + Phosphatidylethanolamine (15-methyl-hexadecanoyl, iso-C17) in the cytoplasm. isoheptadecanoyl-phosphatidylserine decarboxylase (EC 4.1.1.65), encoded by WP_000561106.1.
- Glycerol 3-phosphate + fa11coa, Iso-C17:0 CoA Isoheptadecanoyl-CoA -> 1-isoheptadecanoyl-sn-glycerol 3-phosphate (15-methyl-hexadecanoyl, iso-C17) + CoA in the cytoplasm. isoheptadecanoyl-glycerol-3-phosphate O-acyltransferase (EC 2.3.1.15), encoded by WP_014534476.1 or (HPF30_RS05670 and HPF30_RS07135).
- 1-isohexadecanoyl-sn-glycerol 3-phosphate (14-methyl-pentadecanoyl, iso-C16) + fa6coa,Iso-C16:0 CoA Isohexadecanoyl-CoA -> CoA + H+ + 1,2-diisohexadecanoyl-sn-glycerol 3-phosphate (14-methyl-pentadecanoyl, iso-C16) in the cytoplasm. isohexadecanoyl-1-acylglycerol-3-phosphate O-acyltransferase (EC 2.3.1.51), encoded by HPF30_RS00275 or WP_000841231.1.
- CTP + H+ + 1,2-diisohexadecanoyl-sn-glycerol 3-phosphate (14-methyl-pentadecanoyl, iso-C16) -> CDP-1,2-diisohexadecanoylglycerol (14-methyl-pentadecanoyl, iso-C16) + Diphosphate in the cytoplasm. isohexadecanoyl-phosphatidate cytidylyltransferase (EC 2.7.7.41), encoded by HPF30_RS06600 or HPF30_RS05600 or WP_000656922.1.
- CDP-1,2-diisohexadecanoylglycerol (14-methyl-pentadecanoyl, iso-C16) + Glycerol 3-phosphate -> CMP + H+ + Phosphatidylglycerophosphate (14-methylpentadecanoyl, iso-C16) in the cytoplasm. isohexadecanoyl-CDPdiacylglycerolsn-glycerol-3-phosphate 3-phosphatidyltransferase (EC 2.7.8.5), encoded by HPF30_RS04505 or WP_014535214.1.
- H2O + Phosphatidylglycerophosphate (14-methylpentadecanoyl, iso-C16) -> Phosphatidylglycerol (14-methylpentadecanoyl, iso-C16) + phosphate in the cytoplasm. isohexadecanoyl-Phosphatidylglycerophosphate phosphohydrolase (EC 3.1.3.27), encoded by WP_001032184.1 or HPF30_RS03145.
- CDP-1,2-diisohexadecanoylglycerol (14-methyl-pentadecanoyl, iso-C16) + L-serine -> CMP + H+ + Phosphatidylserine (14-methyl-pentadecanoyl, iso-C16) in the cytoplasm. isohexadecanoyl-CDPdiacylglycerol-serine O-phosphatidyltransferase (EC 2.7.8.8), encoded by WP_001122214.1 or HPF30_RS04780.
- H+ + Phosphatidylserine (14-methyl-pentadecanoyl, iso-C16) -> CO2 + Phosphatidylethanolamine (14-methyl-pentadecanoyl, iso-C16) in the cytoplasm. isohexadecanoyl-phosphatidylserine decarboxylase (EC 4.1.1.65), encoded by WP_000561106.1.
- Glycerol 3-phosphate + H+ + fa6coa,Iso-C16:0 CoA Isohexadecanoyl-CoA -> 1-isohexadecanoyl-sn-glycerol 3-phosphate (14-methyl-pentadecanoyl, iso-C16) + CoA in the cytoplasm. isohexadecanoyl-glycerol-3-phosphate O-acyltransferase (EC 2.3.1.15), encoded by WP_014534476.1 or (HPF30_RS07135 and HPF30_RS05670).
- 1-anteisopentadecanoyl-sn-glycerol 3-phosphate (12-methyl-tetradecanoyl, anteiso-C15) + fa4coa,Anteiso-C15:0 CoA Anteisopentadecanoyl-CoA -> CoA + H+ + 1,2-dianteisopentadecanoyl-sn-glycerol 3-phosphate (12-methyl-tetradecanoyl, anteiso-C15) in the cytoplasm. anteisopentadecanoyl-1-acylglycerol-3-phosphate O-acyltransferase (EC 2.3.1.51), encoded by WP_000841231.1 or HPF30_RS00275.
- CTP + H+ + 1,2-dianteisopentadecanoyl-sn-glycerol 3-phosphate (12-methyl-tetradecanoyl, anteiso-C15) -> CDP-1,2-dianteisopentadecanoylglycerol (12-methyl-tetradecanoyl, anteiso-C15) + Diphosphate in the cytoplasm. anteisopentadecanoyl-phosphatidate cytidylyltransferase (EC 2.7.7.41), encoded by HPF30_RS05600 or HPF30_RS06600 or WP_000656922.1.
- CDP-1,2-dianteisopentadecanoylglycerol (12-methyl-tetradecanoyl, anteiso-C15) + Glycerol 3-phosphate -> CMP + H+ + Phosphatidylglycerophosphate (12-methyl-tetradecanoyl, anteiso-C15) in the cytoplasm. anteisopentadecanoyl-CDPdiacylglycerolsn-glycerol-3-phosphate 3-phosphatidyltransferase (EC 2.7.8.5), encoded by WP_014535214.1 or HPF30_RS04505.
- H2O + Phosphatidylglycerophosphate (12-methyl-tetradecanoyl, anteiso-C15) -> Phosphatidylglycerol (12-methyl-tetradecanoyl, anteiso-C15) + phosphate in the cytoplasm. anteisopentadecanoyl-Phosphatidylglycerophosphate phosphohydrolase (EC 3.1.3.27), encoded by WP_001032184.1 or HPF30_RS03145.
- CDP-1,2-dianteisopentadecanoylglycerol (12-methyl-tetradecanoyl, anteiso-C15) + L-serine -> CMP + H+ + Phosphatidylserine (12-methyl-tetradecanoyl, anteiso-C15) in the cytoplasm. anteisopentadecanoyl-CDPdiacylglycerol-serine O-phosphatidyltransferase (EC 2.7.8.8), encoded by WP_001122214.1 or HPF30_RS04780.
- H+ + Phosphatidylserine (12-methyl-tetradecanoyl, anteiso-C15) -> CO2 + Phosphatidylethanolamine (12-methyl-tetradecanoyl, anteiso-C15) in the cytoplasm. anteisopentadecanoyl-phosphatidylserine decarboxylase (EC 4.1.1.65), encoded by WP_000561106.1.
- fa4coa,Anteiso-C15:0 CoA Anteisopentadecanoyl-CoA + Glycerol 3-phosphate + H+ -> 1-anteisopentadecanoyl-sn-glycerol 3-phosphate (12-methyl-tetradecanoyl, anteiso-C15) + CoA in the cytoplasm. anteisopentadecanoyl-glycerol-3-phosphate O-acyltransferase (EC 2.3.1.15), encoded by WP_014534476.1 or (HPF30_RS05670 and HPF30_RS07135).
- 1-anteisoheptadecanoyl-sn-glycerol 3-phosphate (14-methyl-hexadecanoyl, anteiso-C17) + fa12coa,Anteiso-C17:0 CoA Anteisoheptadecanoyl-CoA -> CoA + 1,2-dianteisoheptadecanoyl-sn-glycerol 3-phosphate (14-methyl-hexadecanoyl, anteiso-C17) in the cytoplasm. anteisoheptadecanoyl-1-acylglycerol-3-phosphate O-acyltransferase (EC 2.3.1.51), encoded by WP_000841231.1 or HPF30_RS00275.
- CTP + H+ + 1,2-dianteisoheptadecanoyl-sn-glycerol 3-phosphate (14-methyl-hexadecanoyl, anteiso-C17) -> CDP-1,2-dianteisoheptadecanoylglycerol (14-methyl-hexadecanoyl, anteiso-C17) + Diphosphate in the cytoplasm. anteisoheptadecanoyl-phosphatidate cytidylyltransferase (EC 2.7.7.41), encoded by HPF30_RS06600 or HPF30_RS05600 or WP_000656922.1.
- CDP-1,2-dianteisoheptadecanoylglycerol (14-methyl-hexadecanoyl, anteiso-C17) + Glycerol 3-phosphate -> CMP + H+ + Phosphatidylglycerophosphate (14-methyl-hexadecanoyl, anteiso-C17) in the cytoplasm. anteisoheptadecanoyl-CDPdiacylglycerolsn-glycerol-3-phosphate 3-phosphatidyltransferase (EC 2.7.8.5), encoded by HPF30_RS04505 or WP_014535214.1.
- H2O + Phosphatidylglycerophosphate (14-methyl-hexadecanoyl, anteiso-C17) -> Phosphatidylglycerol (14-methyl-hexadecanoyl, anteiso-C17) + phosphate in the cytoplasm. anteisoheptadecanoyl-Phosphatidylglycerophosphate phosphohydrolase (EC 3.1.3.27), encoded by WP_001032184.1 or HPF30_RS03145.
- CDP-1,2-dianteisoheptadecanoylglycerol (14-methyl-hexadecanoyl, anteiso-C17) + L-serine -> CMP + H+ + Phosphatidylserine (14-methyl-hexadecanoyl, anteiso-C17) in the cytoplasm. anteisoheptadecanoyl-CDPdiacylglycerol-serine O-phosphatidyltransferase (EC 2.7.8.8), encoded by HPF30_RS04780 or WP_001122214.1.
- H+ + Phosphatidylserine (14-methyl-hexadecanoyl, anteiso-C17) -> CO2 + Phosphatidylethanolamine (14-methyl-hexadecanoyl, anteiso-C17) in the cytoplasm. anteisoheptadecanoyl-phosphatidylserine decarboxylase (EC 4.1.1.65), encoded by WP_000561106.1.
- fa12coa,Anteiso-C17:0 CoA Anteisoheptadecanoyl-CoA + Glycerol 3-phosphate -> 1-anteisoheptadecanoyl-sn-glycerol 3-phosphate (14-methyl-hexadecanoyl, anteiso-C17) + CoA in the cytoplasm. anteisoheptadecanoyl-glycerol-3-phosphate O-acyltransferase (EC 2.3.1.15), encoded by WP_014534476.1 or (HPF30_RS05670 and HPF30_RS07135).
- N-Acyl-L-amino acid + H2O <-> R total + H+ + L-2-Amino acid in the cytoplasm. N-Acyl-L-amino-acid amidohydrolase, encoded by WP_000339227.1.
- ATP + CoA + Pimelate -> AMP + Pimeloyl-CoA + Diphosphate in the cytoplasm. 6-carboxyhexanoate-CoA ligase (EC 6.2.1.14), no gene assigned.
- Choline + NADP+ <-> betaine aldehyde + H+ + NADPH in the cytoplasm. Choline dehydrogenase (NADP), encoded by HPF30_RS01520.
- 1,2-Diacyl-sn-glycerol (didodecanoyl, n-C12:0) + ATP -> ADP + H+ + 1,2-didodecanoyl-sn-glycerol 3-phosphate in the cytoplasm. diacylglycerol kinase (n-C12:0) (EC 2.7.1.107), encoded by HPF30_RS03305 or OW489_RS03800 [WP_001279248.1].
- CTP + H+ + 1,2-didodecanoyl-sn-glycerol 3-phosphate -> CDP-1,2-didodecanoylglycerol + Diphosphate in the cytoplasm. CDP-diacylglycerol synthetase (n-C12:0) (EC 2.7.7.41), encoded by WP_000656922.1 or HPF30_RS06600 or HPF30_RS05600.
- CDP-1,2-didodecanoylglycerol + H2O -> CMP + 2 H+ + 1,2-didodecanoyl-sn-glycerol 3-phosphate in the cytoplasm. CDP-Diacylglycerol pyrophostatase (n-C12:0) (EC 3.6.1.26), encoded by HPF30_RS02480.
- CDP-1,2-didodecanoylglycerol + Glycerol 3-phosphate -> CMP + H+ + Phosphatidylglycerophosphate (didodecanoyl, n-C12:0) in the cytoplasm. Phosphatidylglycerol synthase (n-C12:0) (EC 2.7.8.5), encoded by WP_014535214.1 or HPF30_RS04505.
- H2O + Phosphatidylglycerophosphate (didodecanoyl, n-C12:0) -> Phosphatidylglycerol (didodecanoyl, n-C12:0) + phosphate in the cytoplasm. phosphatidylglycerol phosphate phosphatase (n-C14:0) (EC 3.1.3.27), encoded by WP_001032184.1 or HPF30_RS03145.
- CDP-1,2-didodecanoylglycerol + L-serine -> CMP + H+ + phosphatidylserine (didodecanoyl, n-C12:0) in the cytoplasm. Phosphatidylserine syntase (n-C12:0) (EC 2.7.8.8), encoded by WP_001122214.1 or HPF30_RS04780.
- H+ + phosphatidylserine (didodecanoyl, n-C12:0) -> CO2 + phosphatidylethanolamine (didodecanoyl, n-C12:0) in the cytoplasm. Phosphatidylserine decarboxylase (n-C12:0) (EC 4.1.1.65), encoded by WP_000561106.1.
- 1,2-Diacyl-sn-glycerol (ditetradecanoyl, n-C14:0) + ATP -> ADP + H+ + 1,2-ditetradecanoyl-sn-glycerol 3-phosphate in the cytoplasm. diacylglycerol kinase (n-C14:0) (EC 2.7.1.107), encoded by HPF30_RS03305 or OW489_RS03800 [WP_001279248.1].
- 1,2-Diacyl-sn-glycerol (ditetradec-7-enoyl, n-C14:1) + ATP -> ADP + H+ + 1,2-ditetradec-7-enoyl-sn-glycerol 3-phosphate in the cytoplasm. diacylglycerol kinase (n-C14:1) (EC 2.7.1.107), encoded by HPF30_RS03305 or OW489_RS03800 [WP_001279248.1].
- CTP + H+ + 1,2-ditetradec-7-enoyl-sn-glycerol 3-phosphate -> CDP-1,2-ditetradec-7-enoylglycerol + Diphosphate in the cytoplasm. CDP-diacylglycerol synthetase (n-C14:1) (EC 2.7.7.41), encoded by WP_000656922.1 or HPF30_RS06600 or HPF30_RS05600.
- CDP-1,2-ditetradec-7-enoylglycerol + H2O -> CMP + 2 H+ + 1,2-ditetradec-7-enoyl-sn-glycerol 3-phosphate in the cytoplasm. CDP-Diacylglycerol pyrophostatase (n-C14:1) (EC 3.6.1.26), encoded by HPF30_RS02480.
- CDP-1,2-ditetradec-7-enoylglycerol + Glycerol 3-phosphate -> CMP + H+ + Phosphatidylglycerophosphate (ditetradec-7-enoyl, n-C14:1) in the cytoplasm. Phosphatidylglycerol synthase (n-C14:1) (EC 2.7.8.5), encoded by WP_014535214.1 or HPF30_RS04505.
- H2O + Phosphatidylglycerophosphate (ditetradec-7-enoyl, n-C14:1) -> Phosphatidylglycerol (ditetradec-7-enoyl, n-C14:1) + phosphate in the cytoplasm. phosphatidylglycerol phosphate phosphatase (n-C14:1) (EC 3.1.3.27), encoded by HPF30_RS03145 or WP_001032184.1.
- CDP-1,2-ditetradec-7-enoylglycerol + L-serine -> CMP + H+ + phosphatidylserine (ditetradec-7-enoyl, n-C14:1) in the cytoplasm. Phosphatidylserine syntase (n-C14:1) (EC 2.7.8.8), encoded by WP_001122214.1 or HPF30_RS04780.
- H+ + phosphatidylserine (ditetradec-7-enoyl, n-C14:1) -> CO2 + phosphatidylethanolamine (ditetradec-7-enoyl, n-C14:1) in the cytoplasm. Phosphatidylserine decarboxylase (n-C14:1) (EC 4.1.1.65), encoded by WP_000561106.1.
- 1,2-Diacyl-sn-glycerol (dihexadecanoyl, n-C16:0) + ATP -> ADP + H+ + 1,2-dihexadecanoyl-sn-glycerol 3-phosphate in the cytoplasm. diacylglycerol kinase (n-C16:0) (EC 2.7.1.107), encoded by OW489_RS03800 [WP_001279248.1] or HPF30_RS03305.
- 1,2-Diacyl-sn-glycerol (dihexadec-9-enoyl, n-C16:1) + ATP -> ADP + H+ + 1,2-dihexadec-9-enoyl-sn-glycerol 3-phosphate in the cytoplasm. diacylglycerol kinase (n-C16:1) (EC 2.7.1.107), encoded by OW489_RS03800 [WP_001279248.1] or HPF30_RS03305.
- CTP + H+ + 1,2-dihexadec-9-enoyl-sn-glycerol 3-phosphate -> CDP-1,2-dihexadec-9-enoylglycerol + Diphosphate in the cytoplasm. CDP-diacylglycerol synthetase (n-C16:1) (EC 2.7.7.41), encoded by HPF30_RS05600 or HPF30_RS06600 or WP_000656922.1.
- CDP-1,2-dihexadec-9-enoylglycerol + H2O -> CMP + 2 H+ + 1,2-dihexadec-9-enoyl-sn-glycerol 3-phosphate in the cytoplasm. CDP-Diacylglycerol pyrophostatase (n-C16:1) (EC 3.6.1.26), encoded by HPF30_RS02480.
- CDP-1,2-dihexadec-9-enoylglycerol + Glycerol 3-phosphate -> CMP + H+ + Phosphatidylglycerophosphate (dihexadec-9-enoyl, n-C16:1) in the cytoplasm. Phosphatidylglycerol synthase (n-C16:1) (EC 2.7.8.5), encoded by HPF30_RS04505 or WP_014535214.1.
- H2O + Phosphatidylglycerophosphate (dihexadec-9-enoyl, n-C16:1) -> Phosphatidylglycerol (dihexadec-9-enoyl, n-C16:1) + phosphate in the cytoplasm. phosphatidylglycerol phosphate phosphatase (n-C16:1) (EC 3.1.3.27), encoded by HPF30_RS03145 or WP_001032184.1.
- CDP-1,2-dihexadec-9-enoylglycerol + L-serine -> CMP + H+ + phosphatidylserine (dihexadec-9-enoyl, n-C16:1) in the cytoplasm. Phosphatidylserine syntase (n-C16:1) (EC 2.7.8.8), encoded by HPF30_RS04780 or WP_001122214.1.
- H+ + phosphatidylserine (dihexadec-9-enoyl, n-C16:1) -> CO2 + phosphatidylethanolamine (dihexadec-9enoyl, n-C16:1) in the cytoplasm. Phosphatidylserine decarboxylase (n-C16:1) (EC 4.1.1.65), encoded by WP_000561106.1.
- 1,2-Diacyl-sn-glycerol (dioctadecanoyl, n-C18:0) + ATP -> ADP + H+ + 1,2-dioctadecanoyl-sn-glycerol 3-phosphate in the cytoplasm. diacylglycerol kinase (n-C18:0) (EC 2.7.1.107), encoded by HPF30_RS03305 or OW489_RS03800 [WP_001279248.1].
- 1,2-Diacyl-sn-glycerol (dioctadec-11-enoyl, n-C18:1) + ATP -> ADP + H+ + 1,2-dioctadec-11-enoyl-sn-glycerol 3-phosphate in the cytoplasm. diacylglycerol kinase (n-C18:1) (EC 2.7.1.107), encoded by OW489_RS03800 [WP_001279248.1] or HPF30_RS03305.
- CTP + H+ + 1,2-dioctadec-11-enoyl-sn-glycerol 3-phosphate -> CDP-1,2-dioctadec-11-enoylglycerol + Diphosphate in the cytoplasm. CDP-diacylglycerol synthetase (n-C18:1) (EC 2.7.7.41), encoded by HPF30_RS06600 or HPF30_RS05600 or WP_000656922.1.
- CDP-1,2-dioctadec-11-enoylglycerol + H2O -> CMP + 2 H+ + 1,2-dioctadec-11-enoyl-sn-glycerol 3-phosphate in the cytoplasm. CDP-Diacylglycerol pyrophostatase (n-C18:1) (EC 3.6.1.26), encoded by HPF30_RS02480.
- CDP-1,2-dioctadec-11-enoylglycerol + Glycerol 3-phosphate -> CMP + H+ + Phosphatidylglycerophosphate (dioctadec-11-enoyl, n-C18:1) in the cytoplasm. Phosphatidylglycerol synthase (n-C18:1) (EC 2.7.8.5), encoded by HPF30_RS04505 or WP_014535214.1.
- H2O + Phosphatidylglycerophosphate (dioctadec-11-enoyl, n-C18:1) -> Phosphatidylglycerol (dioctadec-11-enoyl, n-C18:1) + phosphate in the cytoplasm. phosphatidylglycerol phosphate phosphatase (n-C18:1) (EC 3.1.3.27), encoded by HPF30_RS03145 or WP_001032184.1.
- CDP-1,2-dioctadec-11-enoylglycerol + L-serine -> CMP + H+ + phosphatidylserine (dioctadec-11-enoyl, n-C18:1) in the cytoplasm. Phosphatidylserine syntase (n-C18:1) (EC 2.7.8.8), encoded by WP_001122214.1 or HPF30_RS04780.
- H+ + phosphatidylserine (dioctadec-11-enoyl, n-C18:1) -> CO2 + phosphatidylethanolamine (dioctadec-11-enoyl, n-C18:1) in the cytoplasm. Phosphatidylserine decarboxylase (n-C18:1) (EC 4.1.1.65), encoded by WP_000561106.1.
- (2-Aminoethyl)phosphonate + CTP + H+ -> CMP-2-aminoethylphosphonate + Diphosphate in the cytoplasm. Ethanolamine-Phosphate Cytidylyltransferase (EC 2.7.7.14), encoded by HPF30_RS00335.
- Dodecanoyl-ACP (n-C12:0ACP) + Glycerol 3-phosphate -> 1-acyl-sn-glycerol 3-phosphate(2-) + acyl carrier protein in the cytoplasm. glycerol-3-phosphate acyltransferase (C12:0) (EC 2.3.1.15), encoded by WP_014534476.1 or (HPF30_RS05670 and HPF30_RS07135).
- 1-acyl-sn-glycerol 3-phosphate(2-) + Dodecanoyl-ACP (n-C12:0ACP) -> acyl carrier protein + 1,2-didodecanoyl-sn-glycerol 3-phosphate in the cytoplasm. 1-tetradecanoyl-sn-glycerol 3-phosphate O-acyltransferase (n-C12:0) (EC 2.3.1.51), encoded by HPF30_RS00275 or WP_000841231.1.
- Glycerol 3-phosphate + Myristoyl-ACP (n-C14:0ACP) -> 1-tetradecanoyl-sn-glycerol 3-phosphate + acyl carrier protein in the cytoplasm. glycerol-3-phosphate acyltransferase (C14:0) (EC 2.3.1.15), encoded by WP_014534476.1 or (HPF30_RS07135 and HPF30_RS05670).
- 1-tetradecanoyl-sn-glycerol 3-phosphate + Myristoyl-ACP (n-C14:0ACP) -> acyl carrier protein + 1,2-ditetradecanoyl-sn-glycerol 3-phosphate in the cytoplasm. 1-tetradecanoyl-sn-glycerol 3-phosphate O-acyltransferase (n-C14:0) (EC 2.3.1.51), encoded by WP_000841231.1 or HPF30_RS00275.
- Glycerol 3-phosphate + cis-tetradec-7-enoyl-[acyl-carrier protein] (n-C14:1) -> 1-tetradec-7-enoyl-sn-glycerol 3-phosphate + acyl carrier protein in the cytoplasm. glycerol-3-phosphate acyltransferase (C14:1) (EC 2.3.1.15), encoded by WP_014534476.1 or (HPF30_RS07135 and HPF30_RS05670).
- 1-tetradec-7-enoyl-sn-glycerol 3-phosphate + cis-tetradec-7-enoyl-[acyl-carrier protein] (n-C14:1) -> acyl carrier protein + 1,2-ditetradec-7-enoyl-sn-glycerol 3-phosphate in the cytoplasm. 1-tetradec-7-enoyl-sn-glycerol 3-phosphate O-acyltransferase (n-C14:1) (EC 2.3.1.51), encoded by WP_000841231.1 or HPF30_RS00275.
- Glycerol 3-phosphate + Palmitoyl-ACP (n-C16:0ACP) -> 1-hexadecanoyl-sn-glycerol 3-phosphate + acyl carrier protein in the cytoplasm. glycerol-3-phosphate acyltransferase (C16:0) (EC 2.3.1.15), encoded by WP_014534476.1 or (HPF30_RS05670 and HPF30_RS07135).
- 1-hexadecanoyl-sn-glycerol 3-phosphate + Palmitoyl-ACP (n-C16:0ACP) -> acyl carrier protein + 1,2-dihexadecanoyl-sn-glycerol 3-phosphate in the cytoplasm. 1-hexadecanoyl-sn-glycerol 3-phosphate O-acyltransferase (n-C16:0) (EC 2.3.1.51), encoded by HPF30_RS00275 or WP_000841231.1.
- Glycerol 3-phosphate + cis-hexadec-9-enoyl-[acyl-carrier protein] (n-C16:1) -> 1-hexadec-9-enoyl-sn-glycerol 3-phosphate + acyl carrier protein in the cytoplasm. glycerol-3-phosphate acyltransferase (C16:1) (EC 2.3.1.15), encoded by WP_014534476.1 or (HPF30_RS05670 and HPF30_RS07135).
- 1-hexadec-9-enoyl-sn-glycerol 3-phosphate + cis-hexadec-9-enoyl-[acyl-carrier protein] (n-C16:1) -> acyl carrier protein + 1,2-dihexadec-9-enoyl-sn-glycerol 3-phosphate in the cytoplasm. 1-hexadec-7-enoyl-sn-glycerol 3-phosphate O-acyltransferase (n-C16:1) (EC 2.3.1.51), encoded by HPF30_RS00275 or WP_000841231.1.
- Glycerol 3-phosphate + Octadecanoyl-ACP (n-C18:0ACP) -> 1-octadecanoyl-sn-glycerol 3-phosphate + acyl carrier protein in the cytoplasm. glycerol-3-phosphate acyltransferase (C18:0) (EC 2.3.1.15), encoded by WP_014534476.1 or (HPF30_RS05670 and HPF30_RS07135).
- 1-octadecanoyl-sn-glycerol 3-phosphate + Octadecanoyl-ACP (n-C18:0ACP) -> acyl carrier protein + 1,2-dioctadecanoyl-sn-glycerol 3-phosphate in the cytoplasm. 1-octadecanoyl-sn-glycerol 3-phosphate O-acyltransferase (n-C18:0) (EC 2.3.1.51), encoded by HPF30_RS00275 or WP_000841231.1.
- Glycerol 3-phosphate + cis-octadec-11-enoyl-[acyl-carrier protein] (n-C18:1) -> 1-octadec-11-enoyl-sn-glycerol 3-phosphate + acyl carrier protein in the cytoplasm. glycerol-3-phosphate acyltransferase (C18:1) (EC 2.3.1.15), encoded by WP_014534476.1 or (HPF30_RS05670 and HPF30_RS07135).
- 1-octadec-11-enoyl-sn-glycerol 3-phosphate + cis-octadec-11-enoyl-[acyl-carrier protein] (n-C18:1) -> acyl carrier protein + 1,2-dioctadec-11-enoyl-sn-glycerol 3-phosphate in the cytoplasm. 1-octadec-7-enoyl-sn-glycerol 3-phosphate O-acyltransferase (n-C18:1) (EC 2.3.1.51), encoded by WP_000841231.1 or HPF30_RS00275.
- Glycerol 3-phosphate + NAD+ <-> Dihydroxyacetone phosphate + H+ + NADH in the cytoplasm. Glycerol-3-Phosphate Dehydrogenase (NAD) (EC 1.1.1.94), encoded by HPF30_RS02025 or HPF30_RS02025.
- Glycerol 3-phosphate + NADP+ -> Dihydroxyacetone phosphate + H+ + NADPH in the cytoplasm. glycerol-3-phosphate dehydrogenase (NADP) (EC 1.1.1.94), encoded by HPF30_RS02025 or HPF30_RS02025.
- Glycerol 3-phosphate + Ubiquinone-8 -> Dihydroxyacetone phosphate + Ubiquinol-8 in the cytoplasm. glycerol-3-phosphate dehydrogenase (ubiquinone-8) (EC 1.1.99.5), encoded by WP_000401733.1.
- FAD + Glycerol 3-phosphate -> Dihydroxyacetone phosphate + FADH2 in the cytoplasm. glycerol 3 phosphate dehydrogenase FAD irreversible, encoded by WP_000401733.1.
- cholesterol + Phosphatidylcholine -> lysophosphatidylcholine + cholesterol ester in the cytoplasm. Phosphatidylcholine:Sterol O-Acyltransferase (EC 2.3.1.43), encoded by HPF30_RS03780 or WP_000491950.1.
- 2-Acyl-Sn-Glycero-3-Phosphocholine <-> lysophosphatidylcholine in the cytoplasm. Lysolecithin 2,3-acylmutase, encoded by HPF30_RS06335 or WP_000688358.1 or HPF30_RS00630.
- 1,2-Dianteisoheptadecanoyl-sn-glycerol + ATP -> ADP + H+ + 1,2-dianteisoheptadecanoyl-sn-glycerol 3-phosphate (14-methyl-hexadecanoyl, anteiso-C17) in the cytoplasm. anteisoheptadecanoyl-Diacylglycerol kinase (EC 2.7.1.107), encoded by OW489_RS03800 [WP_001279248.1] or HPF30_RS03305.
- 1,2-Dianteisopentadecanoyl-sn-glycerol + ATP -> ADP + H+ + 1,2-dianteisopentadecanoyl-sn-glycerol 3-phosphate (12-methyl-tetradecanoyl, anteiso-C15) in the cytoplasm. anteisopentadecanoyl-Diacylglycerol kinase (EC 2.7.1.107), encoded by HPF30_RS03305 or OW489_RS03800 [WP_001279248.1].
- 1,2-Diisoheptadecanoyl-sn-glycerol + ATP -> ADP + H+ + 1,2-diisoheptadecanoyl-sn-glycerol 3-phosphate (15-methyl-hexadecanoyl, iso-C17) in the cytoplasm. isoheptadecanoyl-Diacylglycerol kinase (EC 2.7.1.107), encoded by OW489_RS03800 [WP_001279248.1] or HPF30_RS03305.
- 1,2-Diisohexadecanoyl-sn-glycerol + ATP -> ADP + H+ + 1,2-diisohexadecanoyl-sn-glycerol 3-phosphate (14-methyl-pentadecanoyl, iso-C16) in the cytoplasm. isohexadecanoyl-Diacylglycerol kinase (EC 2.7.1.107), encoded by HPF30_RS03305 or OW489_RS03800 [WP_001279248.1].
- 1,2-Diisopentadecanoyl-sn-glycerol + ATP -> ADP + H+ + 1,2-diisopentadecanoyl-sn-glycerol 3-phosphate (13-methyl-tetradecanoyl, iso-C15) in the cytoplasm. isopentadecanoyl-Diacylglycerol kinase (EC 2.7.1.107), encoded by HPF30_RS03305 or OW489_RS03800 [WP_001279248.1].
- 1,2-Diisotetradecanoyl-sn-glycerol + ATP -> ADP + H+ + 1,2-diisotetradecanoyl-sn-glycerol 3-phosphate (12-methyl-tridecanoyl, iso-C14) in the cytoplasm. isotetradecanoyl-Diacylglycerol kinase (EC 2.7.1.107), encoded by HPF30_RS03305 or OW489_RS03800 [WP_001279248.1].
- N-methylethanolaminium phosphate(1-) + CTP + H+ <-> CDP-N-methylethanolamine + Diphosphate in the cytoplasm. CTP:N-methylethanolamine-phosphate cytidylyltransferase, encoded by HPF30_RS04520.
- CTP + O-phosphonatoethanaminium(1-) + H+ -> CDP-ethanolamine(1-) + Diphosphate in the cytoplasm. Phosphoethanolamine Cytidyltransferase (EC 2.7.7.14), encoded by HPF30_RS00335.
- 1-alkyl 2-acylglycerol + CDP-ethanolamine(1-) + H+ -> 1-alkyl 2-acylglycerol 3-phosphoethanolamine + CMP + H2O in the cytoplasm. Alkyl Acylglycerol Phosphoethanolamine Transferase, encoded by WP_000967142.1 or HPF30_RS04310.